AGORA2 Haemophilus influenzae Rd KW20: ROS detoxification
Organism: Haemophilus influenzae Rd KW20
3 reactions and 3 genes.
Reactions are grouped by the subsystem they have in other AGORA2 strains.

1. Superoxide Dismutase, EC 1.15.1.1
   2 H+ + 2 superoxide -> Hydrogen peroxide + O2  (cytoplasm)
   Genes: HI1088
   KEGG R00275; MetaNetX MNXR104498

2. hydrogen peroxide reductase (thioredoxin), EC 1.11.1.7
   Hydrogen peroxide + Reduced thioredoxin -> 2 H2O + Oxidized thioredoxin  (cytoplasm)
   Genes: HI0084
   MetaNetX MNXR84323

3. Hydrogen-Peroxide:Hydrogen-Peroxide Oxidoreductase Ec:1.11.1.6
   2 Hydrogen peroxide -> 2 H2O + O2  (cytoplasm)
   Genes: HI0928
   MetaNetX MNXR1045